One subsystem of AGORA2 Escherichia coli KTE220, a genome-scale metabolic model of Escherichia coli KTE220, version 2.01: 9 reactions and 21 genes.

reaction | equation | compartment | EC | gene rule | PMID
3, 4-Dihydroxyphenylethyleneglycol:NAD+ Oxidoreductase | 3,4-Dihydroxymandelaldehyde + H+ + NADH ⇌ 3,4-Dihydroxyphenylethyleneglycol + NAD+ | cytosol | 1.1.1.1 | WP_000737369.1 or A17E_RS04425 or A17E_RS17235 or A17E_RS06015 or A17E_RS21445 or A17E_RS22860 or WP_000234746.1 or A17E_RS18130 or A17E_RS02315 | -
Arogenate dehydrogenase (NAD+) | L-Arogenate + NAD+ ⇌ CO2 + NADH + L-tyrosine | cytosol | 1.3.1.43 | 1181766.3.2547_10_23.peg | -
2-iminoacetate synthase | S-Adenosyl-L-methionine + NADPH + L-tyrosine ⇌ 5-Deoxyadenosine + H+ + Iminoglycine + L-methionine + NADP+ + p-Cresol | cytosol | - | 1181766.3.4117.peg | -
Tyrosine Transaminase | 2-Oxoglutarate + L-tyrosine ⇌ 3-(4-hydroxyphenyl)pyruvate + L-glutamate | cytosol | 2.6.1.1, 2.6.1.5, 2.6.1.57, 2.6.1.9 | 1181766.3.1979_20.peg or 1181766.3.2584_21.peg or 1181766.3.4196_16.peg or 1181766.3.4558_21.peg or 1181766.3.636_21.peg or 1181766.3.732_21.peg | -
4-Hydroxyphenylpyruvate:Oxygen Oxidoreductase | 3-(4-hydroxyphenyl)pyruvate + O2 → CO2 + homogentisate | cytosol | 1.13.11.27 | A17E_RS02590 or A17E_RS02590 | -
4-Hydroxyphenylpyruvate:oxygen oxidoreductase (decarboxylating) | 2 3-(4-hydroxyphenyl)pyruvate + O2 → 2 4-hydroxyphenylacetate + 2 CO2 | cytosol | - | WP_000815365.1 | -
3-Maleylpyruvate cis-trans-isomerase | Maleylpyruvate ⇌ 3-Fumarylpyruvate | cytosol | - | WP_000861334.1 | -
prephenate dehydrogenase | NAD+ + Prephenate → 3-(4-hydroxyphenyl)pyruvate + CO2 + NADH | cytosol | 1.3.1.12 | 1181766.3.2547_10_23.peg | -
PrephenateNADP+ oxidoreductase(decarboxylating) | NADP+ + Prephenate → 3-(4-hydroxyphenyl)pyruvate + CO2 + NADPH | cytosol | 1.3.1.13 | A17E_RS11350 | -

Subsystem: Tyrosine metabolism